A KEGG organism pathway
Organism: Staphylococcus aureus subsp. aureus ST228/10497 (MRSA) (Prokaryotes > Bacteria > Bacilli > Staphylococcus)
Projected from a reference pathway through KEGG orthologs, so not all of it need apply to this organism.

[Reaction sequence 1]
1. L-Histidine <=> D-Histidine (R12313, EC 5.1.1.24). Catalysed by histidine racemase: SAI2T2_1018410.
2. D-Histidine => (2S)-2-Amino-4-{[(1R)-1-carboxy-2-(1H-imidazol-4-yl)ethyl]amino}butanoate. S-Adenosyl-L-methionine + D-Histidine <=> (2S)-2-Amino-4-{[(1R)-1-carboxy-2-(1H-imidazol-4-yl)ethyl]amino}butanoate + 5'-Methylthioadenosine (R12341, EC 2.5.1.152). Catalysed by histidine 2-aminobutanoyltransferase: SAI2T2_1018400.
3. (2S)-2-Amino-4-{[(1R)-1-carboxy-2-(1H-imidazol-4-yl)ethyl]amino}butanoate => Staphylopine. Staphylopine + NADP+ + H2O <=> (2S)-2-Amino-4-{[(1R)-1-carboxy-2-(1H-imidazol-4-yl)ethyl]amino}butanoate + Pyruvate + NADPH + H+ (R12237, EC 1.5.1.52). Catalysed by staphylopine/pseudopaline/yersinopine dehydrogenase: SAI2T2_1018390.

[Further reactions]
- D-Ornithine <=> 5-Amino-2-oxopentanoic acid. D-Ornithine + 2-Oxo acid <=> 5-Amino-2-oxopentanoic acid + D-Amino acid (R02459, EC 2.6.1.21). Catalysed by D-alanine transaminase: SAI2T2_1012870.
- D-Arginine <=> 5-Guanidino-2-oxopentanoate. D-Arginine + 2-Oxo acid <=> 5-Guanidino-2-oxopentanoate + D-Amino acid (R02924, EC 2.6.1.21). Catalysed by D-alanine transaminase: SAI2T2_1012870.
- L-Alanine <=> D-Alanine (R00401, EC 5.1.1.1). Catalysed by alanine racemase: alr1 (SAI2T2_1010140), alr (SAI2T2_1015250).
- D-Alanine <=> Pyruvate. D-Alanine + 2-Oxoglutarate <=> Pyruvate + D-Glutamate (R01148, EC 2.6.1.21). Catalysed by D-alanine transaminase: SAI2T2_1012870.
- D-Alanine => D-Alanyl-D-alanine. ATP + 2 D-Alanine <=> ADP + Orthophosphate + D-Alanyl-D-alanine (R01150, EC 6.3.2.4). Catalysed by D-alanine-D-alanine ligase: ddl (SAI2T2_1015370).
- D-Alanine <=> Pyruvate. D-Amino acid + Pyruvate <=> 2-Oxo acid + D-Alanine (R01344, EC 2.6.1.21). Catalysed by D-alanine transaminase: SAI2T2_1012870.
- D-Alanine => O-D-Alanyl-poly(ribitol phosphate). ATP + D-Alanine + Poly(ribitol phosphate) <=> AMP + Diphosphate + O-D-Alanyl-poly(ribitol phosphate) (R02718, EC 6.1.1.13). Catalysed by D-alanine--poly(phosphoribitol) ligase subunit 1: dltA (SAI2T2_1006560).
- D-Glutamine => D-Glutamate. D-Glutamine + H2O <=> D-Glutamate + Ammonia (R01579, EC 3.5.1.2). Catalysed by phosphoribosylformylglycinamidine synthase subunit PurQ / glutaminase: purQ (SAI2T2_1007580).
- D-Glutamate => UDP-N-acetylmuramoyl-L-alanyl-D-glutamate. ATP + UDP-N-acetylmuramoyl-L-alanine + D-Glutamate <=> ADP + Orthophosphate + UDP-N-acetylmuramoyl-L-alanyl-D-glutamate (R02783, EC 6.3.2.9). Catalysed by UDP-N-acetylmuramoylalanine--D-glutamate ligase: murD (SAI2T2_1008410).
- L-Glutamate <=> D-Glutamate (R00260, EC 5.1.1.3). Catalysed by glutamate racemase: murI (SAI2T2_1008210).
- L-Ornithine <=> D-Ornithine (R00672, EC 5.1.1.12). Catalysed by ornithine racemase: SAI2T2_1016210.
- D-Phenylalanine <=> Phenylpyruvate. D-Phenylalanine + 2-Oxoglutarate <=> Phenylpyruvate + D-Glutamate (R01582, EC 2.6.1.21). Catalysed by D-alanine transaminase: SAI2T2_1012870.
- meso-2,6-Diaminoheptanedioate => L-Lysine. meso-2,6-Diaminoheptanedioate <=> L-Lysine + CO2 (R00451, EC 4.1.1.20). Catalysed by diaminopimelate decarboxylase: lysA (SAI2T2_1010150).
- D-Lysine => 6-Amino-2-oxohexanoate. D-Lysine + 2-Oxo acid <=> 6-Amino-2-oxohexanoate + D-Amino acid (R02851, EC 2.6.1.21). Catalysed by D-alanine transaminase: SAI2T2_1012870.
- Pseudopaline + NADP+ + H2O <=> N-[(3S)-3-Amino-3-carboxypropyl]-L-histidine + 2-Oxoglutarate + NADPH + H+ (R13703). Catalysed by staphylopine/pseudopaline/yersinopine dehydrogenase: SAI2T2_1018390.

This pathway is D-Amino acid metabolism - Staphylococcus aureus subsp. aureus ST228/10497 (MRSA).
KEGG pathway sauj00470
Class: Metabolism > Metabolism of other amino acids

[Modules complete in this genome]
- Staphylopine biosynthesis, L-histidine => staphylopine (M00949)
